One subsystem of blankName (QuantitativeBiology/ai-hackathon-humangem), a genome-scale metabolic model of Homo sapiens: 4157 reactions and 563 genes (part 3 of 19).

- 2-hydroxybutyrate [cytosol] + butyrate [extracellular] <-> 2-hydroxybutyrate [extracellular] + butyrate [cytosol]. MAR06012, encoded by SLC16A8 or SLC16A6 or SLC16A7 or SLC16A3 or SLC16A1 or SLC16A4 or SLC16A5. PMID 12739169.
- 2-hydroxybutyrate [cytosol] + retinoate [extracellular] <-> 2-hydroxybutyrate [extracellular] + retinoate [cytosol]. MAR06013, encoded by SLC16A8 or SLC16A6 or SLC16A7 or SLC16A3 or SLC16A1 or SLC16A4 or SLC16A5. PMID 12739169.
- 2-hydroxybutyrate [cytosol] + AKG [extracellular] <-> 2-hydroxybutyrate [extracellular] + AKG [cytosol]. MAR06030, encoded by SLC16A8 or SLC16A6 or SLC16A7 or SLC16A3 or SLC16A1 or SLC16A4 or SLC16A5. PMID 12739169.
- (R)-3-hydroxybutanoate [cytosol] + 2-hydroxybutyrate [extracellular] <-> (R)-3-hydroxybutanoate [extracellular] + 2-hydroxybutyrate [cytosol]. MAR06054, encoded by SLC16A8 or SLC16A6 or SLC16A7 or SLC16A3 or SLC16A1 or SLC16A4 or SLC16A5. PMID 12739169.
- (R)-3-hydroxybutanoate [extracellular] + H+ [extracellular] -> (R)-3-hydroxybutanoate [cytosol] + H+ [cytosol]. MAR05018, encoded by SLC16A8 or SLC16A6 or SLC16A7 or SLC16A3 or SLC16A1 or SLC16A4 or SLC16A5. PMID 12739169, 18305372.
- (R)-3-hydroxybutanoate [cytosol] + pyruvate [extracellular] <-> (R)-3-hydroxybutanoate [extracellular] + pyruvate [cytosol]. MAR06021, encoded by SLC16A8 or SLC16A6 or SLC16A7 or SLC16A3 or SLC16A1 or SLC16A4 or SLC16A5. PMID 12739169.
- (R)-3-hydroxybutanoate [cytosol] + AKG [extracellular] <-> (R)-3-hydroxybutanoate [extracellular] + AKG [cytosol]. MAR06029, encoded by SLC16A8 or SLC16A6 or SLC16A7 or SLC16A3 or SLC16A1 or SLC16A4 or SLC16A5. PMID 12739169.
- (R)-3-hydroxybutanoate [cytosol] + acetate [extracellular] <-> (R)-3-hydroxybutanoate [extracellular] + acetate [cytosol]. MAR06036, encoded by SLC16A8 or SLC16A6 or SLC16A7 or SLC16A3 or SLC16A1 or SLC16A4 or SLC16A5. PMID 12739169.
- (R)-3-hydroxybutanoate [cytosol] + formate [extracellular] <-> (R)-3-hydroxybutanoate [extracellular] + formate [cytosol]. MAR06041, encoded by SLC16A8 or SLC16A6 or SLC16A7 or SLC16A3 or SLC16A1 or SLC16A4 or SLC16A5. PMID 12739169.
- (R)-3-hydroxybutanoate [cytosol] + propanoate [extracellular] <-> (R)-3-hydroxybutanoate [extracellular] + propanoate [cytosol]. MAR06045, encoded by SLC16A8 or SLC16A6 or SLC16A7 or SLC16A3 or SLC16A1 or SLC16A4 or SLC16A5. PMID 12739169.
- (R)-3-hydroxybutanoate [cytosol] + acetoacetate [extracellular] <-> (R)-3-hydroxybutanoate [extracellular] + acetoacetate [cytosol]. MAR06047, encoded by SLC16A8 or SLC16A6 or SLC16A7 or SLC16A3 or SLC16A1 or SLC16A4 or SLC16A5. PMID 12739169.
- (R)-3-hydroxybutanoate [cytosol] + L-lactate [extracellular] <-> (R)-3-hydroxybutanoate [extracellular] + L-lactate [cytosol]. MAR06050, encoded by SLC16A8 or SLC16A6 or SLC16A7 or SLC16A3 or SLC16A1 or SLC16A4 or SLC16A5. PMID 12739169.
- (R)-3-hydroxybutanoate [cytosol] + butyrate [extracellular] <-> (R)-3-hydroxybutanoate [extracellular] + butyrate [cytosol]. MAR06052, encoded by SLC16A8 or SLC16A6 or SLC16A7 or SLC16A3 or SLC16A1 or SLC16A4 or SLC16A5. PMID 12739169.
- (R)-3-hydroxybutanoate [cytosol] + retinoate [extracellular] <-> (R)-3-hydroxybutanoate [extracellular] + retinoate [cytosol]. MAR06053, encoded by SLC16A8 or SLC16A6 or SLC16A7 or SLC16A3 or SLC16A1 or SLC16A4 or SLC16A5. PMID 12739169.
- acetoacetate [cytosol] + retinoate [extracellular] <-> acetoacetate [extracellular] + retinoate [cytosol]. MAR06005, encoded by SLC16A8 or SLC16A6 or SLC16A7 or SLC16A3 or SLC16A1 or SLC16A4 or SLC16A5. PMID 12739169.
- acetoacetate [extracellular] + H+ [extracellular] -> acetoacetate [cytosol] + H+ [cytosol]. MAR04976, encoded by SLC16A8 or SLC16A6 or SLC16A7 or SLC16A3 or SLC16A1 or SLC16A4 or SLC16A5. PMID 12107270, 12739169, 12829793, 17173541, 17245649, 18305372, 18375207, 8476015, 8557697, 9786900.
- acetoacetate [cytosol] + pyruvate [extracellular] <-> acetoacetate [extracellular] + pyruvate [cytosol]. MAR06000, encoded by SLC16A8 or SLC16A6 or SLC16A7 or SLC16A3 or SLC16A1 or SLC16A4 or SLC16A5. PMID 12739169.
- acetoacetate [cytosol] + formate [extracellular] <-> acetoacetate [extracellular] + formate [cytosol]. MAR06002, encoded by SLC16A8 or SLC16A6 or SLC16A7 or SLC16A3 or SLC16A1 or SLC16A4 or SLC16A5. PMID 12739169.
- acetoacetate [cytosol] + propanoate [extracellular] <-> acetoacetate [extracellular] + propanoate [cytosol]. MAR06003, encoded by SLC16A8 or SLC16A6 or SLC16A7 or SLC16A3 or SLC16A1 or SLC16A4 or SLC16A5. PMID 12739169.
- acetoacetate [extracellular] + L-lactate [cytosol] <-> acetoacetate [cytosol] + L-lactate [extracellular]. MAR06004, encoded by SLC16A8 or SLC16A6 or SLC16A7 or SLC16A3 or SLC16A1 or SLC16A4 or SLC16A5. PMID 12739169.
- acetoacetate [extracellular] + AKG [cytosol] <-> acetoacetate [cytosol] + AKG [extracellular]. MAR06025, encoded by SLC16A8 or SLC16A6 or SLC16A7 or SLC16A3 or SLC16A1 or SLC16A4 or SLC16A5. PMID 12739169.
- acetoacetate [cytosol] + butyrate [extracellular] <-> acetoacetate [extracellular] + butyrate [cytosol]. MAR06046, encoded by SLC16A8 or SLC16A6 or SLC16A7 or SLC16A3 or SLC16A1 or SLC16A4 or SLC16A5. PMID 12739169.
- butyrate [extracellular] <-> butyrate [cytosol]. MAR00155, encoded by SLC27A6 or FABP3 or SLC27A1 or CD36 or SLC27A3 or FABP2 or FABP1 or FABP7 or FABP5 or SLC27A4 or FABP6 or FABP4 or FABP12 or FABP9.
- butyrate [cytosol] + pyruvate [extracellular] <-> butyrate [extracellular] + pyruvate [cytosol]. MAR06019, encoded by SLC16A8 or SLC16A6 or SLC16A7 or SLC16A3 or SLC16A1 or SLC16A4 or SLC16A5. PMID 12739169.
- AKG [cytosol] + butyrate [extracellular] <-> AKG [extracellular] + butyrate [cytosol]. MAR06027, encoded by SLC16A8 or SLC16A6 or SLC16A7 or SLC16A3 or SLC16A1 or SLC16A4 or SLC16A5. PMID 12739169.
- AKG [cytosol] + formate [extracellular] <-> AKG [extracellular] + formate [cytosol]. MAR06023, encoded by SLC16A8 or SLC16A6 or SLC16A7 or SLC16A3 or SLC16A1 or SLC16A4 or SLC16A5. PMID 12739169.
- AKG [cytosol] + propanoate [extracellular] <-> AKG [extracellular] + propanoate [cytosol]. MAR06024, encoded by SLC16A8 or SLC16A6 or SLC16A7 or SLC16A3 or SLC16A1 or SLC16A4 or SLC16A5. PMID 12739169.
- AKG [cytosol] + L-lactate [extracellular] <-> AKG [extracellular] + L-lactate [cytosol]. MAR06026, encoded by SLC16A8 or SLC16A6 or SLC16A7 or SLC16A3 or SLC16A1 or SLC16A4 or SLC16A5. PMID 12739169.
- AKG [cytosol] + retinoate [extracellular] <-> AKG [extracellular] + retinoate [cytosol]. MAR06028, encoded by SLC16A8 or SLC16A6 or SLC16A7 or SLC16A3 or SLC16A1 or SLC16A4 or SLC16A5. PMID 12739169.
- AKG [cytosol] + 4-hydroxy-2-quinolinecarboxylic acid [extracellular] <-> 4-hydroxy-2-quinolinecarboxylic acid [cytosol] + AKG [extracellular]. Transport of Kynurenic Acid, encoded by SLC22A8 or SLC22A6.
- 4-hydroxy-2-quinolinecarboxylic acid [extracellular] <-> 4-hydroxy-2-quinolinecarboxylic acid [cytosol]. Transport of Kynurenic Acid, no gene assigned.
- 2-oxoadipate [cytosol] + AKG [extracellular] <-> AKG [cytosol] + 2-oxoadipate [extracellular]. Transport of 2-Oxoadipate by Alpha-Ketoglutarate Antiport (EC 3.1.1.4), no gene assigned.
- AKG [cytosol] + dehydroepiandrosterone sulfate [extracellular] -> AKG [extracellular] + dehydroepiandrosterone sulfate [cytosol]. MAR09623, encoded by SLC22A7 or SLC22A11.
- AKG [extracellular] + homovanillate [cytosol] <-> AKG [cytosol] + homovanillate [extracellular]. Transport of Homovanillate by Oat3, encoded by SLC22A8. PMID 11967025, 12679720, 21865262.
- AKG [cytosol] + estrone 3-sulfate [extracellular] -> AKG [extracellular] + estrone 3-sulfate [cytosol]. MAR09624, encoded by SLC22A7 or SLC22A11.
- AKG [extracellular] + 3-Hydroxy-Glutarate [cytosol] <-> AKG [cytosol] + 3-Hydroxy-Glutarate [extracellular]. Transport of 3-Hydroxy-Glutarate, Extracellular, Antiport, encoded by SLC22A8.
- AKG [cytosol] + L-2-aminoadipate [mitochondria] <-> AKG [mitochondria] + L-2-aminoadipate [cytosol]. MAR08022, encoded by SLC25A21.
- 2-oxoadipate [cytosol] + AKG [mitochondria] <-> 2-oxoadipate [mitochondria] + AKG [cytosol]. MAR04237, encoded by SLC25A21. PMID 14598172.
- AKG [cytosol] + succinate [mitochondria] <-> AKG [mitochondria] + succinate [cytosol]. MAR04851, encoded by SLC25A10. PMID 14598172, 17173541, 18406340, 10585886, 4424886, 4441366, 5099217, 8329439.
- AKG [cytosol] + malate [mitochondria] <-> AKG [mitochondria] + malate [cytosol]. MAR04852, encoded by SLC25A11. PMID 14598172, 17173541, 18406340, 10585886, 4424886, 4441366, 5099217, 8329439.
- AKG [mitochondria] + citrate [cytosol] + H+ [cytosol] -> AKG [cytosol] + citrate [mitochondria] + H+ [mitochondria]. MAR06286, encoded by SLC25A1. PMID 14598172.
- AKG [cytosol] + Pi [mitochondria] -> AKG [mitochondria] + Pi [cytosol]. MAR06330, encoded by SLC25A10. PMID 14598172, 10585886, 4424886, 4441366, 5099217, 8329439.
- AKG [mitochondria] + H+ [cytosol] + isocitrate [cytosol] -> AKG [cytosol] + H+ [mitochondria] + isocitrate [mitochondria]. MAR06289, encoded by SLC25A1. PMID 14598172.
- AKG [cytosol] + isocitrate [peroxisome] -> AKG [peroxisome] + isocitrate [cytosol]. MAR00713, encoded by HIF1A. PMID 16919238, 14598172, 18406340, 8132483, 16919238, 17173541.
- AKG [cytosol] <-> AKG [peroxisome]. MAR07797, no gene assigned.
- citrate [cytosol] + isocitrate [mitochondria] <-> citrate [mitochondria] + isocitrate [cytosol]. MAR04972, encoded by SLC25A1. PMID 14598172.
- citrate [mitochondria] + H+ [mitochondria] + malate [cytosol] -> citrate [cytosol] + H+ [cytosol] + malate [mitochondria]. MAR04964, encoded by SLC25A1. PMID 14598172, 18406340, 8132483, 16919238, 17173541.
- citrate [mitochondria] + PEP [cytosol] <-> citrate [cytosol] + PEP [mitochondria]. MAR04971, encoded by SLC25A1. PMID 14598172.
- cis-aconitate [cytosol] + citrate [mitochondria] <-> cis-aconitate [mitochondria] + citrate [cytosol]. MAR06276, encoded by SLC25A1. PMID 14598172.
- cis-aconitate [cytosol] + isocitrate [mitochondria] <-> cis-aconitate [mitochondria] + isocitrate [cytosol]. MAR06277, encoded by SLC25A1. PMID 14598172.
- cis-aconitate [mitochondria] + PEP [cytosol] <-> cis-aconitate [cytosol] + PEP [mitochondria]. MAR06298, encoded by SLC25A1. PMID 14598172.
- AKG [mitochondria] + cis-aconitate [cytosol] + H+ [cytosol] -> AKG [cytosol] + cis-aconitate [mitochondria] + H+ [mitochondria]. MAR06293, encoded by SLC25A1. PMID 14598172.
- AKG [cytosol] + isocitrate [mitochondria] <-> AKG [mitochondria] + isocitrate [cytosol]. Mitochondrial Carrier (Mc) Tcdb:2.A.29.7.2, encoded by SLC25A1. PMID 14598172, 16919238, 17173541, 18406340, 8132483.
- AKG [cytosol] + citrate [mitochondria] <-> AKG [mitochondria] + citrate [cytosol]. Mitochondrial Carrier (Mc) Tcdb:2.A.29.7.2, encoded by SLC25A1. PMID 14598172, 16919238, 17173541, 18406340, 8132483.
- AKG [cytosol] + cis-aconitate [mitochondria] <-> AKG [mitochondria] + cis-aconitate [cytosol]. Mitochondrial Carrier (Mc) Tcdb:2.A.29.7.2, encoded by SLC25A1. PMID 14598172, 16919238, 17173541, 18406340, 8132483.
- cis-aconitate [cytosol] + H+ [cytosol] + succinate [mitochondria] -> cis-aconitate [mitochondria] + H+ [mitochondria] + succinate [cytosol]. MAR06294, encoded by SLC25A1. PMID 14598172.
- cis-aconitate [mitochondria] + succinate [cytosol] <-> cis-aconitate [cytosol] + succinate [mitochondria]. Mitochondrial Carrier (Mc) Tcdb:2.A.29.7.2, encoded by SLC25A1. PMID 14598172, 16919238, 17173541, 18406340, 8132483.
- cis-aconitate [cytosol] + H+ [cytosol] + malate [mitochondria] -> cis-aconitate [mitochondria] + H+ [mitochondria] + malate [cytosol]. MAR06295, encoded by SLC25A1. PMID 14598172.
- cis-aconitate [mitochondria] + malate [cytosol] <-> cis-aconitate [cytosol] + malate [mitochondria]. Mitochondrial Carrier (Mc) Tcdb:2.A.29.7.2, encoded by SLC25A1. PMID 14598172, 16919238, 17173541, 18406340, 8132483.
- cis-aconitate [cytosol] + H+ [cytosol] + oxalate [mitochondria] -> cis-aconitate [mitochondria] + H+ [mitochondria] + oxalate [cytosol]. MAR06296, encoded by SLC25A1. PMID 14598172.
- cis-aconitate [mitochondria] + oxalate [cytosol] <-> cis-aconitate [cytosol] + oxalate [mitochondria]. Mitochondrial Carrier (Mc) Tcdb:2.A.29.7.2, encoded by SLC25A1. PMID 14598172, 16919238, 17173541, 18406340, 8132483.
- cis-aconitate [cytosol] + 3 Na+ [cytosol] <-> 3 Na+ [extracellular] + cis-aconitate [extracellular]. Transport of Cis-Aconitate, Extracellular, no gene assigned.
- citrate [cytosol] + H+ [cytosol] + oxalate [mitochondria] -> citrate [mitochondria] + H+ [mitochondria] + oxalate [cytosol]. MAR06288, encoded by SLC25A1. PMID 14598172.
- citrate [mitochondria] -> citrate [cytosol]. MAR04957, no gene assigned.
- citrate [cytosol] + H+ [cytosol] + succinate [mitochondria] -> citrate [mitochondria] + H+ [mitochondria] + succinate [cytosol]. MAR06287, encoded by SLC25A1. PMID 14598172.
- citrate [cytosol] + malate [mitochondria] <-> citrate [mitochondria] + malate [cytosol]. Citrate Transport, Mitochondrial (EC 4.2.1.56), encoded by SLC25A1. PMID 14598172.
- citrate [cytosol] + succinate [mitochondria] <-> citrate [mitochondria] + succinate [cytosol]. Mitochondrial Carrier (Mc) Tcdb:2.A.29.7.2, encoded by SLC25A1. PMID 14598172, 16919238, 17173541, 18406340, 8132483.
- citrate [mitochondria] + oxalate [cytosol] <-> citrate [cytosol] + oxalate [mitochondria]. Mitochondrial Carrier (Mc) Tcdb:2.A.29.7.2, encoded by SLC25A1. PMID 14598172, 16919238, 17173541, 18406340, 8132483.
- H+ [cytosol] + isocitrate [cytosol] + oxalate [mitochondria] -> H+ [mitochondria] + isocitrate [mitochondria] + oxalate [cytosol]. MAR06292, encoded by SLC25A1. PMID 14598172.
- isocitrate [mitochondria] + PEP [cytosol] <-> isocitrate [cytosol] + PEP [mitochondria]. MAR06297, encoded by SLC25A1. PMID 14598172.
- H+ [cytosol] + isocitrate [cytosol] + succinate [mitochondria] -> H+ [mitochondria] + isocitrate [mitochondria] + succinate [cytosol]. MAR06290, encoded by SLC25A1. PMID 14598172.
- isocitrate [mitochondria] + malate [cytosol] <-> isocitrate [cytosol] + malate [mitochondria]. Mitochondrial Carrier (Mc) Tcdb:2.A.29.7.2, encoded by SLC25A1. PMID 14598172, 16919238, 17173541, 18406340, 8132483.
- H+ [cytosol] + isocitrate [cytosol] + malate [mitochondria] -> H+ [mitochondria] + isocitrate [mitochondria] + malate [cytosol]. MAR06291, encoded by SLC25A1. PMID 14598172.
- isocitrate [mitochondria] + succinate [cytosol] <-> isocitrate [cytosol] + succinate [mitochondria]. Mitochondrial Carrier (Mc) Tcdb:2.A.29.7.2, encoded by SLC25A1. PMID 14598172, 16919238, 17173541, 18406340, 8132483.
- isocitrate [cytosol] <-> isocitrate [peroxisome]. MAR06986, no gene assigned.
- isocitrate [mitochondria] + oxalate [cytosol] <-> isocitrate [cytosol] + oxalate [mitochondria]. Mitochondrial Carrier (Mc) Tcdb:2.A.29.7.2, encoded by SLC25A1. PMID 14598172, 16919238, 17173541, 18406340, 8132483.
- isocitrate [extracellular] <-> isocitrate [cytosol]. Transport of Isocitrate, no gene assigned.
- fumarate [cytosol] + succinate [mitochondria] <-> fumarate [mitochondria] + succinate [cytosol]. MAR04854, encoded by SLC25A10. PMID 14598172, 17173541, 18406340, 10585886, 4424886, 4441366, 5099217, 8329439.
- fumarate [cytosol] + malate [mitochondria] <-> fumarate [mitochondria] + malate [cytosol]. MAR04855, encoded by SLC25A11. PMID 14598172, 17173541, 18406340, 10585886, 4424886, 4441366, 5099217, 8329439.
- fumarate [cytosol] + thiosulfate [mitochondria] <-> fumarate [mitochondria] + thiosulfate [cytosol]. MAR06521, encoded by SLC25A10.
- fumarate [cytosol] + sulfite [mitochondria] <-> fumarate [mitochondria] + sulfite [cytosol]. MAR08741, encoded by SLC25A10.
- fumarate [cytosol] + sulfate [mitochondria] <-> fumarate [mitochondria] + sulfate [cytosol]. MAR08742, encoded by SLC25A10.
- 2 ATP [cytosol] + 2 H2O [cytosol] + sulfate [cytosol] -> 2 ADP [cytosol] + 2 H+ [cytosol] + 2 Pi [cytosol] + sulfate [extracellular]. MAR01913, no gene assigned. PMID 15297262.
- HCO3- [cytosol] + sulfate [extracellular] -> HCO3- [extracellular] + sulfate [cytosol]. MAR01914, encoded by SLC26A3 or SLC26A8 or SLC26A1 or SLC26A7 or SLC26A2 or SLC26A9 or SLC26A11. PMID 12759755.
- 3alpha,12alpha-dihydroxy-5beta-cholanate [cytosol] + HCO3- [extracellular] <-> HCO3- [cytosol] + 3alpha,12alpha-dihydroxy-5beta-cholanate [extracellular]. Transport of Deoxycholate, Antiport with Bicarbonate, no gene assigned. PMID 9334206.
- 2 HCO3- [cytosol] + sulfate [extracellular] -> 2 HCO3- [extracellular] + sulfate [cytosol]. MAR04946, encoded by SLC26A3 or SLC26A8 or SLC26A1 or SLC26A7 or SLC26A2 or SLC26A9 or SLC26A11. PMID 12759755.
- HCO3- [extracellular] + taurodeoxycholate [cytosol] <-> HCO3- [cytosol] + taurodeoxycholate [extracellular]. Transport of Taurodeoxycholate, Antiport with Bicarbonate, no gene assigned. PMID 9334206.
- HCO3- [cytosol] + Na+ [cytosol] -> HCO3- [extracellular] + Na+ [extracellular]. MAR05432, encoded by SLC4A7.
- HCO3- [extracellular] + 5beta-cholestane-3alpha,7alpha,12alpha,24s,25-pentol [cytosol] <-> HCO3- [cytosol] + 5beta-cholestane-3alpha,7alpha,12alpha,24s,25-pentol [extracellular]. Transport of 5Beta-Cholestane-3Alpha, 7Alpha, 12Alpha, 24S, 25-Pentol, Atiport with Bicarbonate, no gene assigned. PMID 9334206.
- HCO3- [cytosol] + 2 Na+ [cytosol] -> HCO3- [extracellular] + 2 Na+ [extracellular]. MAR05448, encoded by SLC4A4 or SLC4A5. PMID 14722772.
- HCO3- [extracellular] + malonate [cytosol] <-> HCO3- [cytosol] + malonate [extracellular]. Malonate Transport, Antiport with Bicarbonate, no gene assigned. PMID 3627105.
- HCO3- [cytosol] + thyroxine [extracellular] -> HCO3- [extracellular] + thyroxine [cytosol]. MAR06096, encoded by SLCO1A2 or SLCO4A1 or SLCO1B1 or SLCO1C1.
- HCO3- [cytosol] + 12-Dehydrocholic acid; 12-Oxodeoxycholic acid; 12oxo-3alpha,7alpha-Dihydroxy-5beta-cholan-24-oic acid [extracellular] <-> HCO3- [extracellular] + 12-Dehydrocholic acid; 12-Oxodeoxycholic acid; 12oxo-3alpha,7alpha-Dihydroxy-5beta-cholan-24-oic acid [cytosol]. 12-Dehydrocholic acid transport via bicarbonate countertransport, encoded by SLCO1B3 or SLCO1B1 or SLC51A or SLC51B. PMID 25210150, 26579438.
- ATP [cytosol] + H2O [cytosol] + 12-Dehydrocholic acid; 12-Oxodeoxycholic acid; 12oxo-3alpha,7alpha-Dihydroxy-5beta-cholan-24-oic acid [cytosol] -> ADP [cytosol] + H+ [cytosol] + Pi [cytosol] + 12-Dehydrocholic acid; 12-Oxodeoxycholic acid; 12oxo-3alpha,7alpha-Dihydroxy-5beta-cholan-24-oic acid [extracellular]. 12-Dehydrocholic acid ABC bile acid transporter, encoded by ABCC2 or ABCB11 or ABCC3 or ABCC4. PMID 25210150, 26579438, 23506869.
- 2 Na+ [extracellular] + 12-Dehydrocholic acid; 12-Oxodeoxycholic acid; 12oxo-3alpha,7alpha-Dihydroxy-5beta-cholan-24-oic acid [extracellular] -> 2 Na+ [cytosol] + 12-Dehydrocholic acid; 12-Oxodeoxycholic acid; 12oxo-3alpha,7alpha-Dihydroxy-5beta-cholan-24-oic acid [cytosol]. 12-Dehydrocholic acid transport via sodium cotransport, encoded by SLC10A1 or SLC10A2. PMID 25210150, 26579438.
- HCO3- [cytosol] + 3-Dehydrochenodeoxychollyc acid; 7oxo-3alpha-hydroxy-5beta-cholan-24-oic acid [extracellular] <-> HCO3- [extracellular] + 3-Dehydrochenodeoxychollyc acid; 7oxo-3alpha-hydroxy-5beta-cholan-24-oic acid [cytosol]. 3-Dehydrochenodeoxycholic acid transport via bicarbonate countertransport, encoded by SLCO1B3 or SLCO1B1 or SLC51A or SLC51B. PMID 25210150, 26579438.
- HCO3- [cytosol] + 3-Dehydrocholic acid; 3oxo-7alpha,12alpha-Dihydroxy-5beta-cholan-24-oic acid [extracellular] <-> HCO3- [extracellular] + 3-Dehydrocholic acid; 3oxo-7alpha,12alpha-Dihydroxy-5beta-cholan-24-oic acid [cytosol]. 3-Dehydrocholic acid  transport via bicarbonate countertransport, encoded by SLCO1B3 or SLCO1B1 or SLC51A or SLC51B. PMID 25210150, 26579438.
- HCO3- [cytosol] + 3-dehydro-Deoxycholate [extracellular] <-> HCO3- [extracellular] + 3-dehydro-Deoxycholate [cytosol]. 3-dehydro-deoxycholic acid transport via bicarbonate countertransport, encoded by SLCO1B3 or SLCO1B1 or SLC51A or SLC51B. PMID 25210150, 26579438.
- HCO3- [cytosol] + 3-dehydro-Lithocholate [extracellular] <-> HCO3- [extracellular] + 3-dehydro-Lithocholate [cytosol]. 3-dehydro-lithocholic acid transport via bicarbonate countertransport, encoded by SLCO1B3 or SLCO1B1 or SLC51A or SLC51B. PMID 25210150, 26579438.
- HCO3- [cytosol] + 7-Dehydrochenodeoxycholic acid; 7oxo-3alpha-hydroxy-5beta-cholan-24-oic acid [extracellular] <-> HCO3- [extracellular] + 7-Dehydrochenodeoxycholic acid; 7oxo-3alpha-hydroxy-5beta-cholan-24-oic acid [cytosol]. 7-Dehydrochenodeoxycholic acid transport via bicarbonate countertransport, encoded by SLCO1B3 or SLCO1B1 or SLC51A or SLC51B. PMID 25210150, 26579438.
- HCO3- [cytosol] + 7-Dehydrocholic acid; 7-Oxodeoxycholic acid; 7oxo-3alpha,12alpha-Dihydroxy-5beta-cholan-24-oic acid [extracellular] <-> HCO3- [extracellular] + 7-Dehydrocholic acid; 7-Oxodeoxycholic acid; 7oxo-3alpha,12alpha-Dihydroxy-5beta-cholan-24-oic acid [cytosol]. 7-Dehydrocholic acid transport via bicarbonate countertransport, encoded by SLCO1B3 or SLCO1B1 or SLC51A or SLC51B. PMID 25210150, 26579438.
- HCO3- [cytosol] + Cholic acid 3-sulfate [extracellular] <-> HCO3- [extracellular] + Cholic acid 3-sulfate [cytosol]. Cholic acid 3-sulfate transport via bicarbonate countertransport, encoded by SLCO1B3 or SLCO1B1. PMID 19131563.
- HCO3- [cytosol] + sulfochenodeoxycholate [extracellular] <-> HCO3- [extracellular] + sulfochenodeoxycholate [cytosol]. Chenodeoxycholic acid 3-sulfate transport via bicarbonate countertransport, encoded by SLCO1B3 or SLCO1B1. PMID 19131563.
- HCO3- [cytosol] + Coprostanol [extracellular] <-> HCO3- [extracellular] + Coprostanol [cytosol]. Coprostanol transport via bicarbonate countertransport, encoded by SLCO1B3 or SLCO1B1 or SLC51A or SLC51B. PMID 25210150, 26579438.
- HCO3- [cytosol] + Deoxycholic acid 3-sulfate [extracellular] <-> HCO3- [extracellular] + Deoxycholic acid 3-sulfate [cytosol]. Deoxycholic acid 3-sulfate transport via bicarbonate countertransport, encoded by SLCO1B3 or SLCO1B1. PMID 19131563.
- HCO3- [cytosol] + Glycocholic acid 3-sulfate [extracellular] <-> HCO3- [extracellular] + Glycocholic acid 3-sulfate [cytosol]. Glycocholic acid 3-sulfate transport via bicarbonate countertransport, encoded by SLCO1B3 or SLCO1B1. PMID 19131563.
- HCO3- [cytosol] + Glycochenodeoxycholic acid 3-sulfate [extracellular] <-> HCO3- [extracellular] + Glycochenodeoxycholic acid 3-sulfate [cytosol]. Glycochenodeoxycholic acid 3-sulfate via bicarbonate countertransport, encoded by SLCO1B3 or SLCO1B1. PMID 19131563.
- HCO3- [cytosol] + Glycodeoxycholic acid 3-sulfate [extracellular] <-> HCO3- [extracellular] + Glycodeoxycholic acid 3-sulfate [cytosol]. Glycodeoxycholic acid 3-sulfate via bicarbonate countertransport, encoded by SLCO1B3 or SLCO1B1. PMID 19131563.
- HCO3- [cytosol] + Glycoursodeoxycholic acid 3-sulfate [extracellular] <-> HCO3- [extracellular] + Glycoursodeoxycholic acid 3-sulfate [cytosol]. Glycoursodeoxycholic acid 3-sulfate via bicarbonate countertransport, encoded by SLCO1B3 or SLCO1B1. PMID 19131563.
- HCO3- [cytosol] + Hyocholic acid; gamma-Muricholate [extracellular] <-> HCO3- [extracellular] + Hyocholic acid; gamma-Muricholate [cytosol]. hyocholic acid transport via bicarbonate countertransport, encoded by SLCO1B3 or SLCO1B1 or SLC51A or SLC51B. PMID 25210150, 26579438.
- HCO3- [cytosol] + Isochenodeoxycholic acid; 3beta,7alpha-Dihydroxy-5beta-cholanic acid [extracellular] <-> HCO3- [extracellular] + Isochenodeoxycholic acid; 3beta,7alpha-Dihydroxy-5beta-cholanic acid [cytosol]. Isochenodeoxycholic acid transport via bicarbonate countertransport, encoded by SLCO1B3 or SLCO1B1 or SLC51A or SLC51B. PMID 25210150, 26579438.
- HCO3- [cytosol] + Isochenodeoxycholic acid; 3beta,7alpha,12alpha-Trihydroxy-5beta-cholanic acid [extracellular] <-> HCO3- [extracellular] + Isochenodeoxycholic acid; 3beta,7alpha,12alpha-Trihydroxy-5beta-cholanic acid [cytosol]. Isocholic acid transport via bicarbonate countertransport, encoded by SLCO1B3 or SLCO1B1 or SLC51A or SLC51B. PMID 25210150, 26579438.
- HCO3- [cytosol] + Lithocholic acid 3-sulfate [extracellular] <-> HCO3- [extracellular] + Lithocholic acid 3-sulfate [cytosol]. Lithocholic acid 3-sulfate transport via bicarbonate countertransport, encoded by SLCO1B3 or SLCO1B1. PMID 19131563.
- HCO3- [cytosol] + Taurocholic acid 3-sulfate [extracellular] <-> HCO3- [extracellular] + Taurocholic acid 3-sulfate [cytosol]. Taurocholic acid 3-sulfate transport via bicarbonate countertransport, encoded by SLCO1B3 or SLCO1B1. PMID 19131563.
- HCO3- [cytosol] + Taurochenodeoxycholic acid 3-sulfate [extracellular] <-> HCO3- [extracellular] + Taurochenodeoxycholic acid 3-sulfate [cytosol]. Taurochenodeoxycholic acid 3-sulfate transport via bicarbonate countertransport, encoded by SLCO1B3 or SLCO1B1. PMID 19131563.
- HCO3- [cytosol] + Taurodeoxycholic acid 3-sulfate [extracellular] <-> HCO3- [extracellular] + Taurodeoxycholic acid 3-sulfate [cytosol]. Taurodeoxycholic acid 3-sulfate transport via bicarbonate countertransport, encoded by SLCO1B3 or SLCO1B1. PMID 19131563.
- HCO3- [cytosol] + Taurohyocholic acid; N-(3alpha,6alpha,7alpha-Trihydroxy-5beta-cholan-24-oyl)taurine [extracellular] <-> HCO3- [extracellular] + Taurohyocholic acid; N-(3alpha,6alpha,7alpha-Trihydroxy-5beta-cholan-24-oyl)taurine [cytosol]. taurohyocholic acid transport via bicarbonate countertransport, encoded by SLCO1B3 or SLCO1B1 or SLC51A or SLC51B. PMID 25210150, 26579438.
- HCO3- [cytosol] + Tauroursodeoxycholic acid 3-sulfate [extracellular] <-> HCO3- [extracellular] + Tauroursodeoxycholic acid 3-sulfate [cytosol]. Tauroursodeoxycholic acid 3-sulfate transport via bicarbonate countertransport, encoded by SLCO1B3 or SLCO1B1. PMID 19131563.
- HCO3- [cytosol] + Ursocholic acid; 3alpha,7beta,12alpha-Trihydroxy-5beta-cholan-24-oic acid; 3alpha,7beta,12alpha-Trihydroxy-5beta-cholanic acid; 7beta-Hydroxyisocholic acid; 7-Epicholic acid [extracellular] <-> HCO3- [extracellular] + Ursocholic acid; 3alpha,7beta,12alpha-Trihydroxy-5beta-cholan-24-oic acid; 3alpha,7beta,12alpha-Trihydroxy-5beta-cholanic acid; 7beta-Hydroxyisocholic acid; 7-Epicholic acid [cytosol]. Ursocholic acid transport via bicarbonate countertransport, encoded by SLCO1B3 or SLCO1B1 or SLC51A or SLC51B. PMID 25210150, 26579438.
- HCO3- [cytosol] + Ursodeoxycholic acid 3-sulfate [extracellular] <-> HCO3- [extracellular] + Ursodeoxycholic acid 3-sulfate [cytosol]. Ursodeoxycholic acid 3-sulfate transport via bicarbonate countertransport, encoded by SLCO1B3 or SLCO1B1. PMID 19131563.
- HCO3- [cytosol] + ursodeoxycholate [extracellular] <-> HCO3- [extracellular] + ursodeoxycholate [cytosol]. Ursodeoxycholic acid transport via bicarbonate countertransport, encoded by SLCO1B3 or SLCO1B1 or SLC51A or SLC51B. PMID 25210150, 26579438.
- ATP [cytosol] + H2O [cytosol] + ursodeoxycholate [cytosol] -> ADP [cytosol] + H+ [cytosol] + Pi [cytosol] + ursodeoxycholate [extracellular]. Transport of Bile Acid, Ursodeoxycholate, Active Transport, encoded by ABCC2 or ABCB11 or ABCC3 or ABCC4. PMID 19498215.
- 2 Na+ [extracellular] + ursodeoxycholate [extracellular] -> 2 Na+ [cytosol] + ursodeoxycholate [cytosol]. Ursodeoxycholic acid transport via sodium cotransport, encoded by SLC10A1 or SLC10A2. PMID 25210150, 26579438.
- ATP [cytosol] + H2O [cytosol] + Ursodeoxycholic acid 3-sulfate [cytosol] -> ADP [cytosol] + H+ [cytosol] + Pi [cytosol] + Ursodeoxycholic acid 3-sulfate [extracellular]. Ursodeoxycholic acid 3-sulfate ABC bile acid transporter, encoded by ABCC2 or ABCC3 or ABCG2 or ABCC4. PMID 19131563, 25210150.
- ATP [cytosol] + H2O [cytosol] + Ursocholic acid; 3alpha,7beta,12alpha-Trihydroxy-5beta-cholan-24-oic acid; 3alpha,7beta,12alpha-Trihydroxy-5beta-cholanic acid; 7beta-Hydroxyisocholic acid; 7-Epicholic acid [cytosol] -> ADP [cytosol] + H+ [cytosol] + Pi [cytosol] + Ursocholic acid; 3alpha,7beta,12alpha-Trihydroxy-5beta-cholan-24-oic acid; 3alpha,7beta,12alpha-Trihydroxy-5beta-cholanic acid; 7beta-Hydroxyisocholic acid; 7-Epicholic acid [extracellular]. Ursocholic acid ABC bile acid transporter, encoded by ABCC2 or ABCB11 or ABCC3 or ABCC4. PMID 25210150, 26579438, 23506869.
- 2 Na+ [extracellular] + Ursocholic acid; 3alpha,7beta,12alpha-Trihydroxy-5beta-cholan-24-oic acid; 3alpha,7beta,12alpha-Trihydroxy-5beta-cholanic acid; 7beta-Hydroxyisocholic acid; 7-Epicholic acid [extracellular] -> 2 Na+ [cytosol] + Ursocholic acid; 3alpha,7beta,12alpha-Trihydroxy-5beta-cholan-24-oic acid; 3alpha,7beta,12alpha-Trihydroxy-5beta-cholanic acid; 7beta-Hydroxyisocholic acid; 7-Epicholic acid [cytosol]. Ursocholic acid transport via sodium cotransport, encoded by SLC10A1 or SLC10A2. PMID 25210150, 26579438.
- ATP [cytosol] + H2O [cytosol] + Tauroursodeoxycholic acid 3-sulfate [cytosol] -> ADP [cytosol] + H+ [cytosol] + Pi [cytosol] + Tauroursodeoxycholic acid 3-sulfate [extracellular]. Tauroursodeoxycholic acid 3-sulfate ABC bile acid transporter, encoded by ABCC2 or ABCC3 or ABCG2 or ABCC4. PMID 19131563, 25210150.
- ATP [cytosol] + H2O [cytosol] + Taurohyocholic acid; N-(3alpha,6alpha,7alpha-Trihydroxy-5beta-cholan-24-oyl)taurine [cytosol] -> ADP [cytosol] + H+ [cytosol] + Pi [cytosol] + Taurohyocholic acid; N-(3alpha,6alpha,7alpha-Trihydroxy-5beta-cholan-24-oyl)taurine [extracellular]. taurohyocholic acid ABC bile acid transporter, encoded by ABCC2 or ABCB11 or ABCC3. PMID 25210150, 26579438.
- 2 Na+ [extracellular] + Taurohyocholic acid; N-(3alpha,6alpha,7alpha-Trihydroxy-5beta-cholan-24-oyl)taurine [extracellular] -> 2 Na+ [cytosol] + Taurohyocholic acid; N-(3alpha,6alpha,7alpha-Trihydroxy-5beta-cholan-24-oyl)taurine [cytosol]. taurohyocholic acid transport via sodium cotransport, encoded by SLC10A1 or SLC10A2. PMID 25210150, 26579438.
- ATP [cytosol] + H2O [cytosol] + Taurodeoxycholic acid 3-sulfate [cytosol] -> ADP [cytosol] + H+ [cytosol] + Pi [cytosol] + Taurodeoxycholic acid 3-sulfate [extracellular]. Taurodeoxycholic acid 3-sulfate ABC bile acid transporter, encoded by ABCC2 or ABCC3 or ABCG2 or ABCC4. PMID 19131563, 25210150.
- ATP [cytosol] + H2O [cytosol] + Taurochenodeoxycholic acid 3-sulfate [cytosol] -> ADP [cytosol] + H+ [cytosol] + Pi [cytosol] + Taurochenodeoxycholic acid 3-sulfate [extracellular]. Taurochenodeoxycholic acid 3-sulfate ABC bile acid transporter, encoded by ABCC2 or ABCC3 or ABCG2 or ABCC4. PMID 19131563, 25210150.
- ATP [cytosol] + H2O [cytosol] + Taurocholic acid 3-sulfate [cytosol] -> ADP [cytosol] + H+ [cytosol] + Pi [cytosol] + Taurocholic acid 3-sulfate [extracellular]. Taurocholic acid 3-sulfate ABC bile acid transporter, encoded by ABCC2 or ABCC3 or ABCG2 or ABCC4. PMID 19131563, 25210150.
- ATP [cytosol] + H2O [cytosol] + Lithocholic acid 3-sulfate [cytosol] -> ADP [cytosol] + H+ [cytosol] + Pi [cytosol] + Lithocholic acid 3-sulfate [extracellular]. Lithocholic acid 3-sulfate ABC bile acid transporter, encoded by ABCC2 or ABCC3 or ABCG2 or ABCC4. PMID 19131563, 25210150.
- ATP [cytosol] + H2O [cytosol] + Isochenodeoxycholic acid; 3beta,7alpha,12alpha-Trihydroxy-5beta-cholanic acid [cytosol] -> ADP [cytosol] + H+ [cytosol] + Pi [cytosol] + Isochenodeoxycholic acid; 3beta,7alpha,12alpha-Trihydroxy-5beta-cholanic acid [extracellular]. Isocholic acid ABC bile acid transporter, encoded by ABCC2 or ABCB11 or ABCC3 or ABCC4. PMID 25210150, 26579438, 23506869.
- 2 Na+ [extracellular] + Isochenodeoxycholic acid; 3beta,7alpha,12alpha-Trihydroxy-5beta-cholanic acid [extracellular] -> 2 Na+ [cytosol] + Isochenodeoxycholic acid; 3beta,7alpha,12alpha-Trihydroxy-5beta-cholanic acid [cytosol]. Isocholic acid transport via sodium cotransport, encoded by SLC10A1 or SLC10A2. PMID 25210150, 26579438.
- ATP [cytosol] + H2O [cytosol] + Isochenodeoxycholic acid; 3beta,7alpha-Dihydroxy-5beta-cholanic acid [cytosol] -> ADP [cytosol] + H+ [cytosol] + Pi [cytosol] + Isochenodeoxycholic acid; 3beta,7alpha-Dihydroxy-5beta-cholanic acid [extracellular]. Isochenodeoxycholic acid ABC bile acid transporter, encoded by ABCC2 or ABCB11 or ABCC3 or ABCC4. PMID 25210150, 26579438, 23506869.
- 2 Na+ [extracellular] + Isochenodeoxycholic acid; 3beta,7alpha-Dihydroxy-5beta-cholanic acid [extracellular] -> 2 Na+ [cytosol] + Isochenodeoxycholic acid; 3beta,7alpha-Dihydroxy-5beta-cholanic acid [cytosol]. Isochenodeoxycholic acid transport via sodium cotransport, encoded by SLC10A1 or SLC10A2. PMID 25210150, 26579438.
- ATP [cytosol] + H2O [cytosol] + Hyocholic acid; gamma-Muricholate [cytosol] -> ADP [cytosol] + H+ [cytosol] + Pi [cytosol] + Hyocholic acid; gamma-Muricholate [extracellular]. hyocholic acid ABC bile acid transporter, encoded by ABCC2 or ABCB11 or ABCC3. PMID 25210150, 26579438.
- 2 Na+ [extracellular] + Hyocholic acid; gamma-Muricholate [extracellular] -> 2 Na+ [cytosol] + Hyocholic acid; gamma-Muricholate [cytosol]. hyocholic acid transport via sodium cotransport, encoded by SLC10A1 or SLC10A2. PMID 25210150, 26579438.
- Hyocholic acid; gamma-Muricholate [cytosol] <-> Hyocholic acid; gamma-Muricholate [endoplasmic reticulum]. Bile salt transport (hyocholic acid), no gene assigned. PMID 15975683.
- ATP [cytosol] + H2O [cytosol] + Glycoursodeoxycholic acid 3-sulfate [cytosol] -> ADP [cytosol] + H+ [cytosol] + Pi [cytosol] + Glycoursodeoxycholic acid 3-sulfate [extracellular]. Glycoursodeoxycholic acid 3-sulfate ABC bile acid transporter, encoded by ABCC2 or ABCC3 or ABCG2 or ABCC4. PMID 19131563, 25210150.
- ATP [cytosol] + H2O [cytosol] + Glycodeoxycholic acid 3-sulfate [cytosol] -> ADP [cytosol] + H+ [cytosol] + Pi [cytosol] + Glycodeoxycholic acid 3-sulfate [extracellular]. Glycodeoxycholic acid 3-sulfate ABC bile acid transporter, encoded by ABCC2 or ABCC3 or ABCG2 or ABCC4. PMID 19131563, 25210150.
- ATP [cytosol] + H2O [cytosol] + Glycochenodeoxycholic acid 3-sulfate [cytosol] -> ADP [cytosol] + H+ [cytosol] + Pi [cytosol] + Glycochenodeoxycholic acid 3-sulfate [extracellular]. Glycochenodeoxycholic acid 3-sulfate ABC bile acid transporter, encoded by ABCC2 or ABCC3 or ABCG2 or ABCC4. PMID 19131563, 25210150.
- ATP [cytosol] + H2O [cytosol] + Glycocholic acid 3-sulfate [cytosol] -> ADP [cytosol] + H+ [cytosol] + Pi [cytosol] + Glycocholic acid 3-sulfate [extracellular]. Glycocholic acid 3-sulfate ABC bile acid transporter, encoded by ABCC2 or ABCC3 or ABCG2 or ABCC4. PMID 19131563, 25210150.
- ATP [cytosol] + H2O [cytosol] + Deoxycholic acid 3-sulfate [cytosol] -> ADP [cytosol] + H+ [cytosol] + Pi [cytosol] + Deoxycholic acid 3-sulfate [extracellular]. Deoxycholic acid 3-sulfate ABC bile acid transporter, encoded by ABCC2 or ABCC3 or ABCG2 or ABCC4. PMID 19131563, 25210150.
- ATP [cytosol] + H2O [cytosol] + Coprostanol [cytosol] -> ADP [cytosol] + H+ [cytosol] + Pi [cytosol] + Coprostanol [extracellular]. Coprostanol ABC bile acid transporter, encoded by ABCC2 or ABCB11 or ABCC3 or ABCC4. PMID 25210150, 26579438, 23506869.
- 2 Na+ [extracellular] + Coprostanol [extracellular] -> 2 Na+ [cytosol] + Coprostanol [cytosol]. Coprostanol transport via sodium cotransport, encoded by SLC10A1 or SLC10A2. PMID 25210150, 26579438.
- ATP [cytosol] + H2O [cytosol] + sulfochenodeoxycholate [cytosol] -> ADP [cytosol] + H+ [cytosol] + Pi [cytosol] + sulfochenodeoxycholate [extracellular]. Transport of Bile Acid, Sulfochenodeoxycholate, Active Transport, encoded by ABCC2 or ABCC3 or ABCG2 or ABCC4. PMID 19498215.
- 2 Na+ [extracellular] + sulfochenodeoxycholate [extracellular] -> 2 Na+ [cytosol] + sulfochenodeoxycholate [cytosol]. MAR05439, encoded by SLC10A1 or SLC10A2. PMID 11076396, 11819755, 17404808, 6384004.
- ATP [cytosol] + H2O [cytosol] + Cholic acid 3-sulfate [cytosol] -> ADP [cytosol] + H+ [cytosol] + Pi [cytosol] + Cholic acid 3-sulfate [extracellular]. Cholic acid 3-sulfate ABC bile acid transporter, encoded by ABCC2 or ABCC3 or ABCG2 or ABCC4. PMID 19131563, 25210150.
- ATP [cytosol] + H2O [cytosol] + 7-Dehydrocholic acid; 7-Oxodeoxycholic acid; 7oxo-3alpha,12alpha-Dihydroxy-5beta-cholan-24-oic acid [cytosol] -> ADP [cytosol] + H+ [cytosol] + Pi [cytosol] + 7-Dehydrocholic acid; 7-Oxodeoxycholic acid; 7oxo-3alpha,12alpha-Dihydroxy-5beta-cholan-24-oic acid [extracellular]. 7-Dehydrocholic acid ABC bile acid transporter, encoded by ABCC2 or ABCB11 or ABCC3 or ABCC4. PMID 25210150, 26579438, 23506869.
- 2 Na+ [extracellular] + 7-Dehydrocholic acid; 7-Oxodeoxycholic acid; 7oxo-3alpha,12alpha-Dihydroxy-5beta-cholan-24-oic acid [extracellular] -> 2 Na+ [cytosol] + 7-Dehydrocholic acid; 7-Oxodeoxycholic acid; 7oxo-3alpha,12alpha-Dihydroxy-5beta-cholan-24-oic acid [cytosol]. 7-Dehydrocholic acid transport via sodium cotransport, encoded by SLC10A1 or SLC10A2. PMID 25210150, 26579438.
- ATP [cytosol] + H2O [cytosol] + 7-Dehydrochenodeoxycholic acid; 7oxo-3alpha-hydroxy-5beta-cholan-24-oic acid [cytosol] -> ADP [cytosol] + H+ [cytosol] + Pi [cytosol] + 7-Dehydrochenodeoxycholic acid; 7oxo-3alpha-hydroxy-5beta-cholan-24-oic acid [extracellular]. 7-Dehydrochenodeoxycholic acid ABC bile acid transporter, encoded by ABCC2 or ABCB11 or ABCC3 or ABCC4. PMID 25210150, 26579438, 23506869.
- 2 Na+ [extracellular] + 7-Dehydrochenodeoxycholic acid; 7oxo-3alpha-hydroxy-5beta-cholan-24-oic acid [extracellular] -> 2 Na+ [cytosol] + 7-Dehydrochenodeoxycholic acid; 7oxo-3alpha-hydroxy-5beta-cholan-24-oic acid [cytosol]. 7-Dehydrochenodeoxycholic acid transport via sodium cotransport, encoded by SLC10A1 or SLC10A2. PMID 25210150, 26579438.
- ATP [cytosol] + H2O [cytosol] + 3-dehydro-Lithocholate [cytosol] -> ADP [cytosol] + H+ [cytosol] + Pi [cytosol] + 3-dehydro-Lithocholate [extracellular]. 3-dehydro-lithocholic acid ABC bile acid transporter, encoded by ABCC2 or ABCB11 or ABCC3. PMID 25210150, 26579438.

Subsystem: Transport reactions